paraoxon degradation in an organism or community that the file does not name
Subsystem of C_symbiosum (DriesClose/Validation-PaRMMoSaHN), a genome-scale metabolic model of an organism or community that the file does not name. It holds 3 reactions and 1 gene.

1. rxn03721, EC 3.1.8.1
   H2O + DNTP <=> H+ + PNP + DETP  (cytosol)
   Genes: NOEMGP_22335
   KEGG R05421; MetaNetX MNXR109569

2. rxn03837, EC 3.1.8.1
   H2O + Paraoxon <=> H+ + PNP + Diethylphosphoric acid  (cytosol)
   Genes: NOEMGP_22335
   KEGG R05548; MetaNetX MNXR109675

3. rxn11584, EC 3.1.8.1
   H2O + Aryl dialkyl phosphate <=> H+ + Phenol + Dialkyl phosphate  (cytosol)
   Genes: NOEMGP_22335
   KEGG R03979; MetaNetX MNXR108565